Path2Models BMID000000141257: Nicotinate and nicotinamide metabolism
Organism: Bacillus thuringiensis (strain BMB171)
28 reactions and 32 genes.
The model assigns no subsystems; reactions are grouped by the KEGG pathway of their KEGG reaction, so a group may be only a fragment of its pathway. Arrows are two-way because the pipeline did not curate directions.

reaction | equation | compartment | EC | gene rule | PMID
L-aspartate:oxygen oxidoreductase | H(+) + hydrogen peroxide + Iminoaspartate <-> dioxygen + L-aspartate(1-) | intracellular | 1.4.3.16 | BMB171_C4092 or MetaCyc_GJBQ_4209_MONOMER | -
L-aspartate:NADP+ oxidoreductase (deaminating) | H(+) + H(+) + Iminoaspartate + NADPH <-> L-aspartate(1-) + NADP(+) | intracellular | 1.4.1.21 | BMB171_C4092 | -
L-aspartate:NAD+ oxidoreductase (deaminating) | H(+) + H(+) + NADH(2-) + Iminoaspartate <-> L-aspartate(1-) + NAD(+) | intracellular | 1.4.1.21 | BMB171_C4092 | -
deamido-NAD+:ammonia ligase (AMP-forming) | H(+) + diphosphate(3-) + AMP + NAD(+) <-> NH4(+) + ATP + deamido-NAD(2-) | intracellular | 6.3.1.5, 6.3.5.1 | BMB171_C1780 or MetaCyc_GJBQ_1893_MONOMER | -
ATP:nicotinamide-nucleotide adenylyltransferase | H(+) + nicotinate beta-D-ribonucleotide + ATP <-> diphosphate(3-) + deamido-NAD(2-) | intracellular | 2.7.7.1, 2.7.7.18 | BMB171_C3996 or MetaCyc_GJBQ_4113_MONOMER | -
Deamido-NAD+:L-glutamine amido-ligase (AMP-forming) | H2O + ATP + deamido-NAD(2-) + L-glutamine zwitterion <-> H(+) + diphosphate(3-) + AMP + NAD(+) + L-glutamate | intracellular | 6.3.1.5, 6.3.5.1 | BMB171_C1780 or MetaCyc_GJBQ_1893_MONOMER | -
ATP:nicotinamide-nucleotide adenylyltransferase | H(+) + ATP + beta-nicotinamide D-ribonucleotide <-> diphosphate(3-) + NAD(+) | intracellular | 2.7.7.1, 2.7.7.18 | BMB171_C3996 | -
ATP:NAD+ 2'-phosphotransferase | H(+) + NADP(+) + ADP <-> ATP + NAD(+) | intracellular | 2.7.1.23 | BMB171_C1058 or BMB171_C4282 or MetaCyc_GJBQ_1170_MONOMER or MetaCyc_GJBQ_4401_MONOMER | -
NADPH:NAD+ oxidoreductase | NADPH + NAD(+) <-> NADH(2-) + NADP(+) | intracellular | 1.6.1.1, 1.6.1.2 | BMB171_C1058 or BMB171_C4282 | -
6-hydroxy-3-succinoylpyridine hydrolase | 2 H(+) + 2 NADH(2-) + dioxygen + 4-(6-hydroxypyridin-3-yl)-4-oxobutanoate <-> 4-oxobutanoate + H2O + 2 NAD(+) + pyridine-2,5-diol | intracellular | 1.14.13.163, 3.7.1.- | - | -
2,5-dihydroxypyridine:oxygen 5,6-oxidoreductase | H(+) + N-formylmaleamate <-> dioxygen + pyridine-2,5-diol | intracellular | 1.13.11.9 | - | -
NADP+ 2'-phosphohydrolase | H2O + NADP(+) <-> NAD(+) + phosphate | intracellular | 3.1.3.- | MetaCyc_GJBQ_4276_MONOMER | -
NAD nucleosidase, mitochondrial | H2O + NAD(+) <-> H(+) + nicotinamide + ADP-D-ribose | intracellular | 3.2.2.5, 3.2.2.6, 3.5.1.- | - | -
N-ribosylnicotinamide ribohydrolase | H(+) + nicotinamide + beta-D-ribose <-> beta-nicotinamide D-riboside + H2O | intracellular | 3.2.2.1, 3.2.2.3 | BMB171_C2098 or BMB171_C2593 or BMB171_C3226 or BMB171_C4706 | -
Nicotinamide ribonucleotide phosphohydrolase | H2O + beta-nicotinamide D-ribonucleotide <-> beta-nicotinamide D-riboside + phosphate | intracellular | 3.1.3.5 | BMB171_C2836 or BMB171_C3767 or MetaCyc_GJBQ_2951_MONOMER or MetaCyc_GJBQ_3883_MONOMER or MetaCyc_GJBQ_4731_MONOMER | -
N-Ribosylnicotinamide:orthophosphate ribosyltransferase | H(+) + nicotinamide + alpha-D-ribose 1-phosphate(2-) <-> beta-nicotinamide D-riboside + phosphate | intracellular | 2.4.2.1 | BMB171_C1297 or BMB171_C3751 | -
Nicotinamide amidohydrolase | H2O + nicotinamide <-> NH4(+) + nicotinate | intracellular | 3.5.1.19 | MetaCyc_GJBQ_1526_MONOMER or MetaCyc_GJBQ_1954_MONOMER | -
Nicotinate D-ribonucleoside:orthophosphate ribosyltransferase | H(+) + nicotinate + alpha-D-ribose 1-phosphate(2-) <-> beta-D-ribosylnicotinate + phosphate | intracellular | 2.4.2.1 | BMB171_C1297 or BMB171_C3751 | -
Nicotinate D-ribonucleotide phosphohydrolase | nicotinate beta-D-ribonucleotide + H2O <-> beta-D-ribosylnicotinate + phosphate | intracellular | 3.1.3.5 | BMB171_C2836 or BMB171_C3767 | -
Nicotinate D-ribonucleotide:diphosphate phosphoribosyltransferase | H(+) + nicotinate + 5-phosphoribosyl diphosphate <-> diphosphate(3-) + nicotinate beta-D-ribonucleotide | intracellular | 2.4.2.11 | BMB171_C0521 or BMB171_C4327 or MetaCyc_GJBQ_610_MONOMER or MetaCyc_GJBQ_4446_MONOMER | -
Nicotinate-nucleotide:pyrophosphate phosphoribosyltransferase (carboxylating) | 2 H(+) + 5-phosphoribosyl diphosphate + quinolinate(2-) <-> diphosphate(3-) + CO(2) + nicotinate beta-D-ribonucleotide | intracellular | 2.4.2.19 | BMB171_C4091 or MetaCyc_GJBQ_4208_MONOMER | -
Nicotinamide-D-ribonucleotide amidohydrolase | H2O + beta-nicotinamide D-ribonucleotide <-> NH4(+) + nicotinate beta-D-ribonucleotide | intracellular | 3.5.1.42 | - | -
maleamate amidohydrolase | H2O + maleamate <-> maleate(2-) + NH4(+) | intracellular | 3.5.1.107 | - | -
Maleate cis-trans-isomerase | fumarate(2-) <-> maleate(2-) | intracellular | 5.2.1.1 | - | -
Nicotinamide D-ribonucleotide phosphoribohydrolase | H2O + beta-nicotinamide D-ribonucleotide <-> H(+) + nicotinamide + D-ribose 5-phosphate | intracellular | 3.2.2.14 | - | -
NAD+ phosphohydrolase | H2O + NAD(+) <-> 2 H(+) + AMP + beta-nicotinamide D-ribonucleotide | intracellular | 3.6.1.22, 3.6.1.9, 6.5.1.2 | MetaCyc_GJBQ_2951_MONOMER | -
glycerone phosphate:iminosuccinate alkyltransferase (cyclizing) | Iminoaspartate + glycerone phosphate <-> 2 H2O + quinolinate(2-) + phosphate | intracellular | 2.5.1.72 | BMB171_C4090 or MetaCyc_GJBQ_4207_MONOMER | -
N-formylmaleamic acid amidohydrolase | H2O + N-formylmaleamate <-> H(+) + formate + maleamate | intracellular | 3.5.1.106 | - | -

Genes: BMB171_C4092, MetaCyc_GJBQ_4209_MONOMER, BMB171_C4090, MetaCyc_GJBQ_4207_MONOMER, BMB171_C4091, MetaCyc_GJBQ_4208_MONOMER, BMB171_C2836, BMB171_C3767, BMB171_C1297, BMB171_C3751, BMB171_C3996, MetaCyc_GJBQ_4113_MONOMER, BMB171_C1780, MetaCyc_GJBQ_1893_MONOMER, BMB171_C0521, BMB171_C4327, MetaCyc_GJBQ_610_MONOMER, MetaCyc_GJBQ_4446_MONOMER, MetaCyc_GJBQ_2951_MONOMER, MetaCyc_GJBQ_3883_MONOMER, MetaCyc_GJBQ_4731_MONOMER, BMB171_C2098, BMB171_C2593, BMB171_C3226, BMB171_C4706, BMB171_C1058, BMB171_C4282, MetaCyc_GJBQ_1170_MONOMER, MetaCyc_GJBQ_4401_MONOMER, MetaCyc_GJBQ_1526_MONOMER, MetaCyc_GJBQ_1954_MONOMER, MetaCyc_GJBQ_4276_MONOMER